One subsystem of AGORA 1.03 Eubacterium sulci ATCC 35585, a genome-scale metabolic model of Eubacterium sulci ATCC 35585: 8 reactions and 3 genes.

reaction | equation | compartment | EC | gene rule | PMID
5aizc decarboxylase | 5-amino-1-(5-phospho-D-ribosyl)imidazole-4-carboxylate + H+ => 5-amino-1-(5-phospho-D-ribosyl)imidazole + CO2 | cytosol | - | (unknown gene and g.216330.CDS.816) or g.216330.CDS.816 | -
5-Nucleotidase (IMP) | H2O + IMP => Inosine + phosphate | cytosol | 3.1.3.5, 3.1.3.99 | - | -
Purine-Nucleoside Phosphorylase (Inosine) | Inosine + phosphate <=> Hypoxanthine + alpha-D-Ribose 1-phosphate | cytosol | 2.4.2.1, 2.4.2.15 | g.216330.CDS.845 | -
Purine-Nucleoside Phosphorylase (Deoxyinosine) | Deoxyinosine + phosphate <=> 2-Deoxy-D-ribose 1-phosphate + Hypoxanthine | cytosol | 2.4.2.1, 2.4.2.4 | g.216330.CDS.845 | -
Purine-Nucleoside Phosphorylase (Deoxyadenosine) | 2-deoxyadenosine + phosphate <=> 2-Deoxy-D-ribose 1-phosphate + Adenine | cytosol | 2.4.2.1 | g.216330.CDS.845 | -
Purine-Nucleoside Phosphorylase (Deoxyguanosine) | Deoxyguanosine + phosphate <=> 2-Deoxy-D-ribose 1-phosphate + Guanine | cytosol | 2.4.2.1, 2.4.2.4 | g.216330.CDS.845 | -
Purine-Nucleoside Phosphorylase (Guanosine) | Guanosine + phosphate <=> Guanine + alpha-D-Ribose 1-phosphate | cytosol | 2.4.2.1, 2.4.2.15 | g.216330.CDS.845 | -
Xanthine phosphoribosyltransferase, reversible | Diphosphate + Xanthosine 5-phosphate <=> 5-Phospho-alpha-D-ribose 1-diphosphate + Xanthine | cytosol | - | g.216330.CDS.625 | -

Genes: g.216330.CDS.816, g.216330.CDS.845, g.216330.CDS.625

Subsystem: Purine catabolism